One subsystem of NP_bin_38_pep (JianfengLiu1/Biohydrogen_GEMs_iMeta), a genome-scale metabolic model of an organism or community that the file does not name: 11 reactions and 4 genes.
The model file names no subsystems; reactions are grouped by the subsystem or pathway that their identifiers have in BiGG, VMH, KEGG or MetaCyc, so a group may be only a fragment of its pathway.

1. Acetaldehyde reversible transport
   Acetaldehyde [extracellular space] ⇌ Acetaldehyde [cytosol]
   Genes: none (spontaneous)

2. Benzoate transport (diffusion)
   Benzoate [extracellular space] ⇌ Benzoate [cytosol]
   Genes: none (spontaneous)

3. CO2 transporter via diffusion
   CO2 [extracellular space] ⇌ CO2 [cytosol]
   Genes: none (spontaneous)

4. Deoxyadenosine transport in via proton symport
   Deoxyadenosine [extracellular space] + H+ [extracellular space] → Deoxyadenosine [cytosol] + H+ [cytosol]

5. Iron  II  transport
   Fe2+ [extracellular space] → Fe2+ [cytosol]
   Genes: NP_bin_38_GM000260 or NP_bin_38_GM000351 or NP_bin_38_GM000536

6. H2O transport via diffusion
   H2O [extracellular space] ⇌ H2O [cytosol]
   Genes: none (spontaneous)

7. Mannose-6-phosphate transport via phosphate antiport
   D-Mannose 6-phosphate [extracellular space] + 2 Phosphate [cytosol] → D-Mannose 6-phosphate [cytosol] + 2 Phosphate [extracellular space]

8. Nicotinic acid transport
   Nicotinate [extracellular space] ⇌ Nicotinate [cytosol]
   Genes: NP_bin_38_GM000186

9. Thiamine transport in via proton symport
   H+ [extracellular space] + Thiamin [extracellular space] → H+ [cytosol] + Thiamin [cytosol]

Boundary reactions, extracellular space, both ways: Nicotinamide.

Boundary reactions, extracellular space, leaves the system: NMN.

Genes: NP_bin_38_GM000260, NP_bin_38_GM000351, NP_bin_38_GM000536, NP_bin_38_GM000186

Subsystem: Transport, extracellular